Reactions with no subsystem in Saccharomyces cerevisiae S288C (part 70 of 84)
Subsystem of RBA model of The Consensus Genome-Scale Metabolic Model of Yeast (SchubertP/DeleteriousGenes), a genome-scale metabolic model of Saccharomyces cerevisiae S288C. It holds 5178 reactions and 1384 genes.

reaction | equation | compartment | EC | gene rule | PMID
V_EC_r_3290_iso4: r_3290_iso4_enzyme concentration (µmol) | macromolecule YOR081C (Q12043) [lipid particle] + 37.494 fwd efficiency r_3290_iso4_enzyme [cytoplasm] → 0.749 compartment density for lp [lipid particle] + 0.749 compartment density for cell [cell] | several | - | TGL5 | -
V_EC_r_3284_iso4: r_3284_iso4_enzyme concentration (µmol) | macromolecule YOR081C (Q12043) [lipid particle] + 37.494 fwd efficiency r_3284_iso4_enzyme [cytoplasm] → 0.749 compartment density for lp [lipid particle] + 0.749 compartment density for cell [cell] | several | - | TGL5 | -
V_EC_r_3286_iso4: r_3286_iso4_enzyme concentration (µmol) | macromolecule YOR081C (Q12043) [lipid particle] + 37.494 fwd efficiency r_3286_iso4_enzyme [cytoplasm] → 0.749 compartment density for lp [lipid particle] + 0.749 compartment density for cell [cell] | several | - | TGL5 | -
V_EC_r_2343_iso3: r_2343_iso3_enzyme concentration (µmol) | macromolecule YOR081C (Q12043) [lipid particle] + 37.494 fwd efficiency r_2343_iso3_enzyme [cytoplasm] → 0.749 compartment density for lp [lipid particle] + 0.749 compartment density for cell [cell] | several | - | TGL5 | -
V_EC_r_3273_iso4: r_3273_iso4_enzyme concentration (µmol) | macromolecule YOR081C (Q12043) [lipid particle] + 37.494 fwd efficiency r_3273_iso4_enzyme [cytoplasm] → 0.749 compartment density for lp [lipid particle] + 0.749 compartment density for cell [cell] | several | - | TGL5 | -
V_EC_r_3293_iso4: r_3293_iso4_enzyme concentration (µmol) | macromolecule YOR081C (Q12043) [lipid particle] + 37.494 fwd efficiency r_3293_iso4_enzyme [cytoplasm] → 0.749 compartment density for lp [lipid particle] + 0.749 compartment density for cell [cell] | several | - | TGL5 | -
V_EC_r_3289_iso4: r_3289_iso4_enzyme concentration (µmol) | macromolecule YOR081C (Q12043) [lipid particle] + 37.494 fwd efficiency r_3289_iso4_enzyme [cytoplasm] → 0.749 compartment density for lp [lipid particle] + 0.749 compartment density for cell [cell] | several | - | TGL5 | -
PROD_YOR085W: production reaction for YOR085W (µmol) | 0.026 Ala-tRNA(Ala) [cytoplasm] + 0.7 GTP [cytoplasm] + 1.05 H2O [cytoplasm] + 0.005 Cys-tRNA(Cys) [cytoplasm] + 0.012 Asp-tRNA(Asp) [cytoplasm] + 0.012 Glu-tRNA(Glu) [cytoplasm] + 0.033 Phe-tRNA(Phe) [cytoplasm] + 0.008 Gly-tRNA(Gly) [cytoplasm] + 0.007 His-tRNA(His) [cytoplasm] + 0.035 Ile-tRNA(Ile) [cytoplasm] + 0.021 Lys-tRNA(Lys) [cytoplasm] + 0.037 Leu-tRNA(Leu) [cytoplasm] + 0.009 Met-tRNA(Met) [cytoplasm] + 0.014 Asn-tRNA(Asn) [cytoplasm] + 0.021 Pro-tRNA(Pro) [cytoplasm] + 0.013 Gln-tRNA(Gln) [cytoplasm] + 0.007 Arg-tRNA(Arg) [cytoplasm] + 0.034 Ser-tRNA(Ser) [cytoplasm] + 0.023 Thr-tRNA(Thr) [cytoplasm] + 0.02 Val-tRNA(Val) [cytoplasm] + 0.004 Trp-tRNA(Trp) [cytoplasm] + 0.009 Tyr-tRNA(Tyr) [cytoplasm] + 0.35 ATP [cytoplasm] → 0.026 tRNA(Ala) [cytoplasm] + 0.7 GDP [cytoplasm] + 1.05 phosphate [cytoplasm] + 1.4 H+ [cytoplasm] + 0.005 tRNA(Cys) [cytoplasm] + 0.012 tRNA(Asp) [cytoplasm] + 0.012 tRNA(Glu) [cytoplasm] + 0.033 tRNA(Phe) [cytoplasm] + 0.008 tRNA(Gly) [cytoplasm] + 0.007 tRNA(His) [cytoplasm] + 0.035 tRNA(Ile) [cytoplasm] + 0.021 tRNA(Lys) [cytoplasm] + 0.037 tRNA(Leu) [cytoplasm] + 0.009 tRNA(Met) [cytoplasm] + 0.014 tRNA(Asn) [cytoplasm] + 0.021 tRNA(Pro) [cytoplasm] + 0.013 tRNA(Gln) [cytoplasm] + 0.007 tRNA(Arg) [cytoplasm] + 0.034 tRNA(Ser) [cytoplasm] + 0.023 tRNA(Thr) [cytoplasm] + 0.02 tRNA(Val) [cytoplasm] + 0.004 tRNA(Trp) [cytoplasm] + 0.009 tRNA(Tyr) [cytoplasm] + 0.35 capacity pm_translation [cytoplasm] + 0.35 ADP [cytoplasm] + 0.0175 capacity pm_folding [cytoplasm] + macromolecule YOR085W (P48439) [endoplasmic reticulum] | several | - | - | -
PROD_YOR095C: production reaction for YOR095C (µmol) | 0.021 Ala-tRNA(Ala) + 0.516 GTP + 0.774 H2O + 0.002 Cys-tRNA(Cys) + 0.02 Asp-tRNA(Asp) + 0.017 Glu-tRNA(Glu) + 0.011 Phe-tRNA(Phe) + 0.022 Gly-tRNA(Gly) + 0.005 His-tRNA(His) + 0.021 Ile-tRNA(Ile) + 0.021 Lys-tRNA(Lys) + 0.021 Leu-tRNA(Leu) + 0.001 Met-tRNA(Met) + 0.012 Asn-tRNA(Asn) + 0.01 Pro-tRNA(Pro) + 0.009 Gln-tRNA(Gln) + 0.011 Arg-tRNA(Arg) + 0.017 Ser-tRNA(Ser) + 0.007 Thr-tRNA(Thr) + 0.022 Val-tRNA(Val) + 0.001 Trp-tRNA(Trp) + 0.007 Tyr-tRNA(Tyr) + 0.258 ATP → 0.021 tRNA(Ala) + 0.516 GDP + 0.774 phosphate + 1.032 H+ + 0.002 tRNA(Cys) + 0.02 tRNA(Asp) + 0.017 tRNA(Glu) + 0.011 tRNA(Phe) + 0.022 tRNA(Gly) + 0.005 tRNA(His) + 0.021 tRNA(Ile) + 0.021 tRNA(Lys) + 0.021 tRNA(Leu) + 0.001 tRNA(Met) + 0.012 tRNA(Asn) + 0.01 tRNA(Pro) + 0.009 tRNA(Gln) + 0.011 tRNA(Arg) + 0.017 tRNA(Ser) + 0.007 tRNA(Thr) + 0.022 tRNA(Val) + 0.001 tRNA(Trp) + 0.007 tRNA(Tyr) + 0.258 capacity pm_translation + 0.258 ADP + 0.0129 capacity pm_folding + macromolecule YOR095C (Q12189) | cytoplasm | - | - | -
V_EC_RPI: RPI_enzyme concentration (µmol) | macromolecule YOR095C (Q12189) [cytoplasm] + 656.862 fwd efficiency RPI_enzyme [cytoplasm] + 591.176 rev efficiency RPI_enzyme [cytoplasm] → 0.258 compartment density for c [cytoplasm] + 0.258 compartment density for cell [cell] | several | - | RKI1 | -
PROD_YOR096W: production reaction for YOR096W (µmol) | 0.013 Ala-tRNA(Ala) + 0.38 GTP + 0.57 H2O + 0.007 Asp-tRNA(Asp) + 0.015 Glu-tRNA(Glu) + 0.009 Phe-tRNA(Phe) + 0.007 Gly-tRNA(Gly) + 0.004 His-tRNA(His) + 0.012 Ile-tRNA(Ile) + 0.019 Lys-tRNA(Lys) + 0.021 Leu-tRNA(Leu) + 0.001 Met-tRNA(Met) + 0.003 Asn-tRNA(Asn) + 0.011 Pro-tRNA(Pro) + 0.014 Gln-tRNA(Gln) + 0.013 Arg-tRNA(Arg) + 0.012 Ser-tRNA(Ser) + 0.009 Thr-tRNA(Thr) + 0.017 Val-tRNA(Val) + 0.003 Tyr-tRNA(Tyr) + 0.19 ATP → 0.013 tRNA(Ala) + 0.38 GDP + 0.57 phosphate + 0.76 H+ + 0.007 tRNA(Asp) + 0.015 tRNA(Glu) + 0.009 tRNA(Phe) + 0.007 tRNA(Gly) + 0.004 tRNA(His) + 0.012 tRNA(Ile) + 0.019 tRNA(Lys) + 0.021 tRNA(Leu) + 0.001 tRNA(Met) + 0.003 tRNA(Asn) + 0.011 tRNA(Pro) + 0.014 tRNA(Gln) + 0.013 tRNA(Arg) + 0.012 tRNA(Ser) + 0.009 tRNA(Thr) + 0.017 tRNA(Val) + 0.003 tRNA(Tyr) + 0.19 capacity pm_translation + 0.19 ADP + 0.0095 capacity pm_folding + macromolecule YOR096W (P26786) | cytoplasm | - | - | -
PROD_YOR099W: production reaction for YOR099W (µmol) | 0.024 Ala-tRNA(Ala) [cytoplasm] + 0.786 GTP [cytoplasm] + 1.179 H2O [cytoplasm] + 0.007 Cys-tRNA(Cys) [cytoplasm] + 0.028 Asp-tRNA(Asp) [cytoplasm] + 0.025 Glu-tRNA(Glu) [cytoplasm] + 0.028 Phe-tRNA(Phe) [cytoplasm] + 0.02 Gly-tRNA(Gly) [cytoplasm] + 0.015 His-tRNA(His) [cytoplasm] + 0.022 Ile-tRNA(Ile) [cytoplasm] + 0.03 Lys-tRNA(Lys) [cytoplasm] + 0.025 Leu-tRNA(Leu) [cytoplasm] + 0.008 Met-tRNA(Met) [cytoplasm] + 0.014 Asn-tRNA(Asn) [cytoplasm] + 0.019 Pro-tRNA(Pro) [cytoplasm] + 0.005 Gln-tRNA(Gln) [cytoplasm] + 0.017 Arg-tRNA(Arg) [cytoplasm] + 0.031 Ser-tRNA(Ser) [cytoplasm] + 0.017 Thr-tRNA(Thr) [cytoplasm] + 0.02 Val-tRNA(Val) [cytoplasm] + 0.011 Trp-tRNA(Trp) [cytoplasm] + 0.027 Tyr-tRNA(Tyr) [cytoplasm] + 0.001 Mn(2+) [cytoplasm] + 0.393 ATP [cytoplasm] → 0.024 tRNA(Ala) [cytoplasm] + 0.786 GDP [cytoplasm] + 1.179 phosphate [cytoplasm] + 1.572 H+ [cytoplasm] + 0.007 tRNA(Cys) [cytoplasm] + 0.028 tRNA(Asp) [cytoplasm] + 0.025 tRNA(Glu) [cytoplasm] + 0.028 tRNA(Phe) [cytoplasm] + 0.02 tRNA(Gly) [cytoplasm] + 0.015 tRNA(His) [cytoplasm] + 0.022 tRNA(Ile) [cytoplasm] + 0.03 tRNA(Lys) [cytoplasm] + 0.025 tRNA(Leu) [cytoplasm] + 0.008 tRNA(Met) [cytoplasm] + 0.014 tRNA(Asn) [cytoplasm] + 0.019 tRNA(Pro) [cytoplasm] + 0.005 tRNA(Gln) [cytoplasm] + 0.017 tRNA(Arg) [cytoplasm] + 0.031 tRNA(Ser) [cytoplasm] + 0.017 tRNA(Thr) [cytoplasm] + 0.02 tRNA(Val) [cytoplasm] + 0.011 tRNA(Trp) [cytoplasm] + 0.027 tRNA(Tyr) [cytoplasm] + 0.393 capacity pm_translation [cytoplasm] + 0.393 ADP [cytoplasm] + 0.01965 capacity pm_folding [cytoplasm] + macromolecule YOR099W (P27810) [Golgi] | several | - | - | -
V_EC_r_0192_iso7: r_0192_iso7_enzyme concentration (µmol) | macromolecule YOR099W (P27810) [Golgi] + 16.344 fwd efficiency r_0192_iso7_enzyme [cytoplasm] → 0.393 compartment density for g [Golgi] + 0.393 compartment density for cell [cell] | several | - | KTR1 | -
PROD_YOR100C: production reaction for YOR100C (µmol) | 0.028 Ala-tRNA(Ala) [cytoplasm] + 0.654 GTP [cytoplasm] + 1.308 H2O [cytoplasm] + 0.003 Cys-tRNA(Cys) [cytoplasm] + 0.007 Asp-tRNA(Asp) [cytoplasm] + 0.012 Glu-tRNA(Glu) [cytoplasm] + 0.018 Phe-tRNA(Phe) [cytoplasm] + 0.034 Gly-tRNA(Gly) [cytoplasm] + 0.003 His-tRNA(His) [cytoplasm] + 0.021 Ile-tRNA(Ile) [cytoplasm] + 0.026 Lys-tRNA(Lys) [cytoplasm] + 0.028 Leu-tRNA(Leu) [cytoplasm] + 0.007 Met-tRNA(Met) [cytoplasm] + 0.015 Asn-tRNA(Asn) [cytoplasm] + 0.016 Pro-tRNA(Pro) [cytoplasm] + 0.012 Gln-tRNA(Gln) [cytoplasm] + 0.01 Arg-tRNA(Arg) [cytoplasm] + 0.031 Ser-tRNA(Ser) [cytoplasm] + 0.024 Thr-tRNA(Thr) [cytoplasm] + 0.023 Val-tRNA(Val) [cytoplasm] + 0.002 Trp-tRNA(Trp) [cytoplasm] + 0.007 Tyr-tRNA(Tyr) [cytoplasm] + 0.654 ATP [cytoplasm] + 0.327 ATP [mitochondrion] + 0.327 H2O [mitochondrion] → 0.028 tRNA(Ala) [cytoplasm] + 0.654 GDP [cytoplasm] + 1.308 phosphate [cytoplasm] + 1.635 H+ [cytoplasm] + 0.003 tRNA(Cys) [cytoplasm] + 0.007 tRNA(Asp) [cytoplasm] + 0.012 tRNA(Glu) [cytoplasm] + 0.018 tRNA(Phe) [cytoplasm] + 0.034 tRNA(Gly) [cytoplasm] + 0.003 tRNA(His) [cytoplasm] + 0.021 tRNA(Ile) [cytoplasm] + 0.026 tRNA(Lys) [cytoplasm] + 0.028 tRNA(Leu) [cytoplasm] + 0.007 tRNA(Met) [cytoplasm] + 0.015 tRNA(Asn) [cytoplasm] + 0.016 tRNA(Pro) [cytoplasm] + 0.012 tRNA(Gln) [cytoplasm] + 0.01 tRNA(Arg) [cytoplasm] + 0.031 tRNA(Ser) [cytoplasm] + 0.024 tRNA(Thr) [cytoplasm] + 0.023 tRNA(Val) [cytoplasm] + 0.002 tRNA(Trp) [cytoplasm] + 0.007 tRNA(Tyr) [cytoplasm] + 0.327 capacity pm_translation [cytoplasm] + 0.654 ADP [cytoplasm] + 0.01635 capacity pm_folding [cytoplasm] + 0.01635 capacity pm_tom_translocation [cytoplasm] + 0.327 ADP [mitochondrion] + 0.327 phosphate [mitochondrion] + 0.327 H+ [mitochondrion] + 0.01635 capacity pm_tim22_translocation [cytoplasm] + macromolecule YOR100C (Q12289) [mitochondrial membrane] | several | - | - | -
V_EC_CRNCARtm: CRNCARtm_enzyme concentration (µmol) | macromolecule YOR100C (Q12289) [mitochondrial membrane] + 45 fwd efficiency CRNCARtm_enzyme [cytoplasm] → 0.327 compartment density for mm [mitochondrial membrane] + 0.327 compartment density for cell [cell] | several | - | CRC1 | -
V_EC_ACRNtm: ACRNtm_enzyme concentration (µmol) | macromolecule YOR100C (Q12289) [mitochondrial membrane] + 45 fwd efficiency ACRNtm_enzyme [cytoplasm] → 0.327 compartment density for mm [mitochondrial membrane] + 0.327 compartment density for cell [cell] | several | - | CRC1 | -
V_EC_CRNtim: CRNtim_enzyme concentration (µmol) | macromolecule YOR100C (Q12289) [mitochondrial membrane] + 45 fwd efficiency CRNtim_enzyme [cytoplasm] → 0.327 compartment density for mm [mitochondrial membrane] + 0.327 compartment density for cell [cell] | several | - | CRC1 | -
PROD_YOR103C: production reaction for YOR103C (µmol) | 0.011 Ala-tRNA(Ala) [cytoplasm] + 0.26 GTP [cytoplasm] + 0.39 H2O [cytoplasm] + 0.005 Cys-tRNA(Cys) [cytoplasm] + 0.003 Asp-tRNA(Asp) [cytoplasm] + 0.003 Glu-tRNA(Glu) [cytoplasm] + 0.017 Phe-tRNA(Phe) [cytoplasm] + 0.004 Gly-tRNA(Gly) [cytoplasm] + 0.002 His-tRNA(His) [cytoplasm] + 0.012 Ile-tRNA(Ile) [cytoplasm] + 0.009 Lys-tRNA(Lys) [cytoplasm] + 0.016 Leu-tRNA(Leu) [cytoplasm] + 0.002 Met-tRNA(Met) [cytoplasm] + 0.006 Asn-tRNA(Asn) [cytoplasm] + 0.005 Pro-tRNA(Pro) [cytoplasm] + 0.005 Gln-tRNA(Gln) [cytoplasm] + 0.004 Arg-tRNA(Arg) [cytoplasm] + 0.008 Ser-tRNA(Ser) [cytoplasm] + 0.008 Thr-tRNA(Thr) [cytoplasm] + 0.008 Val-tRNA(Val) [cytoplasm] + 0.002 Tyr-tRNA(Tyr) [cytoplasm] + 0.13 ATP [cytoplasm] → 0.011 tRNA(Ala) [cytoplasm] + 0.26 GDP [cytoplasm] + 0.39 phosphate [cytoplasm] + 0.52 H+ [cytoplasm] + 0.005 tRNA(Cys) [cytoplasm] + 0.003 tRNA(Asp) [cytoplasm] + 0.003 tRNA(Glu) [cytoplasm] + 0.017 tRNA(Phe) [cytoplasm] + 0.004 tRNA(Gly) [cytoplasm] + 0.002 tRNA(His) [cytoplasm] + 0.012 tRNA(Ile) [cytoplasm] + 0.009 tRNA(Lys) [cytoplasm] + 0.016 tRNA(Leu) [cytoplasm] + 0.002 tRNA(Met) [cytoplasm] + 0.006 tRNA(Asn) [cytoplasm] + 0.005 tRNA(Pro) [cytoplasm] + 0.005 tRNA(Gln) [cytoplasm] + 0.004 tRNA(Arg) [cytoplasm] + 0.008 tRNA(Ser) [cytoplasm] + 0.008 tRNA(Thr) [cytoplasm] + 0.008 tRNA(Val) [cytoplasm] + 0.002 tRNA(Tyr) [cytoplasm] + 0.13 capacity pm_translation [cytoplasm] + 0.13 ADP [cytoplasm] + 0.0065 capacity pm_folding [cytoplasm] + macromolecule YOR103C (P46964) [endoplasmic reticulum] | several | - | - | -
PROD_YOR108W: production reaction for YOR108W (µmol) | 0.049 Ala-tRNA(Ala) + 1.208 GTP + 1.812 H2O + 0.008 Cys-tRNA(Cys) + 0.032 Asp-tRNA(Asp) + 0.042 Glu-tRNA(Glu) + 0.022 Phe-tRNA(Phe) + 0.035 Gly-tRNA(Gly) + 0.014 His-tRNA(His) + 0.039 Ile-tRNA(Ile) + 0.039 Lys-tRNA(Lys) + 0.043 Leu-tRNA(Leu) + 0.012 Met-tRNA(Met) + 0.036 Asn-tRNA(Asn) + 0.03 Pro-tRNA(Pro) + 0.02 Gln-tRNA(Gln) + 0.03 Arg-tRNA(Arg) + 0.047 Ser-tRNA(Ser) + 0.033 Thr-tRNA(Thr) + 0.047 Val-tRNA(Val) + 0.007 Trp-tRNA(Trp) + 0.019 Tyr-tRNA(Tyr) + 0.001 Mg(2+) + 0.604 ATP → 0.049 tRNA(Ala) + 1.208 GDP + 1.812 phosphate + 2.416 H+ + 0.008 tRNA(Cys) + 0.032 tRNA(Asp) + 0.042 tRNA(Glu) + 0.022 tRNA(Phe) + 0.035 tRNA(Gly) + 0.014 tRNA(His) + 0.039 tRNA(Ile) + 0.039 tRNA(Lys) + 0.043 tRNA(Leu) + 0.012 tRNA(Met) + 0.036 tRNA(Asn) + 0.03 tRNA(Pro) + 0.02 tRNA(Gln) + 0.03 tRNA(Arg) + 0.047 tRNA(Ser) + 0.033 tRNA(Thr) + 0.047 tRNA(Val) + 0.007 tRNA(Trp) + 0.019 tRNA(Tyr) + 0.604 capacity pm_translation + 0.604 ADP + 0.0302 capacity pm_folding + macromolecule YOR108W (Q12166) | cytoplasm | - | - | -
V_EC_IPPS_iso2: IPPS_iso2_enzyme concentration (µmol) | macromolecule YOR108W (Q12166) [cytoplasm] + 28.386 fwd efficiency IPPS_iso2_enzyme [cytoplasm] → 0.604 compartment density for c [cytoplasm] + 0.604 compartment density for cell [cell] | several | - | LEU9 | -
PROD_YOR109W: production reaction for YOR109W (µmol) | 0.06 Ala-tRNA(Ala) + 2.214 GTP + 3.321 H2O + 0.009 Cys-tRNA(Cys) + 0.066 Asp-tRNA(Asp) + 0.067 Glu-tRNA(Glu) + 0.056 Phe-tRNA(Phe) + 0.055 Gly-tRNA(Gly) + 0.021 His-tRNA(His) + 0.065 Ile-tRNA(Ile) + 0.083 Lys-tRNA(Lys) + 0.106 Leu-tRNA(Leu) + 0.017 Met-tRNA(Met) + 0.053 Asn-tRNA(Asn) + 0.057 Pro-tRNA(Pro) + 0.044 Gln-tRNA(Gln) + 0.047 Arg-tRNA(Arg) + 0.121 Ser-tRNA(Ser) + 0.07 Thr-tRNA(Thr) + 0.058 Val-tRNA(Val) + 0.01 Trp-tRNA(Trp) + 0.042 Tyr-tRNA(Tyr) + 0.001 Mg(2+) + 1.107 ATP → 0.06 tRNA(Ala) + 2.214 GDP + 3.321 phosphate + 4.428 H+ + 0.009 tRNA(Cys) + 0.066 tRNA(Asp) + 0.067 tRNA(Glu) + 0.056 tRNA(Phe) + 0.055 tRNA(Gly) + 0.021 tRNA(His) + 0.065 tRNA(Ile) + 0.083 tRNA(Lys) + 0.106 tRNA(Leu) + 0.017 tRNA(Met) + 0.053 tRNA(Asn) + 0.057 tRNA(Pro) + 0.044 tRNA(Gln) + 0.047 tRNA(Arg) + 0.121 tRNA(Ser) + 0.07 tRNA(Thr) + 0.058 tRNA(Val) + 0.01 tRNA(Trp) + 0.042 tRNA(Tyr) + 1.107 capacity pm_translation + 1.107 ADP + 0.05535 capacity pm_folding + macromolecule YOR109W (Q12271) | cytoplasm | - | - | -
V_EC_r_3195_iso3: r_3195_iso3_enzyme concentration (µmol) | macromolecule YOR109W (Q12271) [cytoplasm] + 32.706 fwd efficiency r_3195_iso3_enzyme [cytoplasm] → 1.107 compartment density for c [cytoplasm] + 1.107 compartment density for cell [cell] | several | - | INP53 | -
V_EC_r_3112_iso2: r_3112_iso2_enzyme concentration (µmol) | macromolecule YOR109W (Q12271) [cytoplasm] + 32.706 fwd efficiency r_3112_iso2_enzyme [cytoplasm] → 1.107 compartment density for c [cytoplasm] + 1.107 compartment density for cell [cell] | several | - | INP53 | -
V_EC_r_3202_iso3: r_3202_iso3_enzyme concentration (µmol) | macromolecule YOR109W (Q12271) [cytoplasm] + 32.706 fwd efficiency r_3202_iso3_enzyme [cytoplasm] → 1.107 compartment density for c [cytoplasm] + 1.107 compartment density for cell [cell] | several | - | INP53 | -
V_EC_r_3189_iso2: r_3189_iso2_enzyme concentration (µmol) | macromolecule YOR109W (Q12271) [cytoplasm] + 32.706 fwd efficiency r_3189_iso2_enzyme [cytoplasm] → 1.107 compartment density for c [cytoplasm] + 1.107 compartment density for cell [cell] | several | - | INP53 | -
V_EC_r_3204_iso3: r_3204_iso3_enzyme concentration (µmol) | macromolecule YOR109W (Q12271) [cytoplasm] + 32.706 fwd efficiency r_3204_iso3_enzyme [cytoplasm] → 1.107 compartment density for c [cytoplasm] + 1.107 compartment density for cell [cell] | several | - | INP53 | -
V_EC_r_3115_iso2: r_3115_iso2_enzyme concentration (µmol) | macromolecule YOR109W (Q12271) [cytoplasm] + 32.706 fwd efficiency r_3115_iso2_enzyme [cytoplasm] → 1.107 compartment density for c [cytoplasm] + 1.107 compartment density for cell [cell] | several | - | INP53 | -
V_EC_r_3126_iso3: r_3126_iso3_enzyme concentration (µmol) | macromolecule YOR109W (Q12271) [cytoplasm] + 32.706 fwd efficiency r_3126_iso3_enzyme [cytoplasm] → 1.107 compartment density for c [cytoplasm] + 1.107 compartment density for cell [cell] | several | - | INP53 | -
V_EC_r_3114_iso2: r_3114_iso2_enzyme concentration (µmol) | macromolecule YOR109W (Q12271) [cytoplasm] + 32.706 fwd efficiency r_3114_iso2_enzyme [cytoplasm] → 1.107 compartment density for c [cytoplasm] + 1.107 compartment density for cell [cell] | several | - | INP53 | -
V_EC_r_3193_iso3: r_3193_iso3_enzyme concentration (µmol) | macromolecule YOR109W (Q12271) [cytoplasm] + 32.706 fwd efficiency r_3193_iso3_enzyme [cytoplasm] → 1.107 compartment density for c [cytoplasm] + 1.107 compartment density for cell [cell] | several | - | INP53 | -
V_EC_r_3203_iso3: r_3203_iso3_enzyme concentration (µmol) | macromolecule YOR109W (Q12271) [cytoplasm] + 32.706 fwd efficiency r_3203_iso3_enzyme [cytoplasm] → 1.107 compartment density for c [cytoplasm] + 1.107 compartment density for cell [cell] | several | - | INP53 | -
V_EC_r_3158_iso2: r_3158_iso2_enzyme concentration (µmol) | macromolecule YOR109W (Q12271) [cytoplasm] + 32.706 fwd efficiency r_3158_iso2_enzyme [cytoplasm] → 1.107 compartment density for c [cytoplasm] + 1.107 compartment density for cell [cell] | several | - | INP53 | -
V_EC_r_3205_iso3: r_3205_iso3_enzyme concentration (µmol) | macromolecule YOR109W (Q12271) [cytoplasm] + 32.706 fwd efficiency r_3205_iso3_enzyme [cytoplasm] → 1.107 compartment density for c [cytoplasm] + 1.107 compartment density for cell [cell] | several | - | INP53 | -
V_EC_r_3150_iso2: r_3150_iso2_enzyme concentration (µmol) | macromolecule YOR109W (Q12271) [cytoplasm] + 32.706 fwd efficiency r_3150_iso2_enzyme [cytoplasm] → 1.107 compartment density for c [cytoplasm] + 1.107 compartment density for cell [cell] | several | - | INP53 | -
V_EC_r_3148_iso2: r_3148_iso2_enzyme concentration (µmol) | macromolecule YOR109W (Q12271) [cytoplasm] + 32.706 fwd efficiency r_3148_iso2_enzyme [cytoplasm] → 1.107 compartment density for c [cytoplasm] + 1.107 compartment density for cell [cell] | several | - | INP53 | -
V_EC_r_3147_iso2: r_3147_iso2_enzyme concentration (µmol) | macromolecule YOR109W (Q12271) [cytoplasm] + 32.706 fwd efficiency r_3147_iso2_enzyme [cytoplasm] → 1.107 compartment density for c [cytoplasm] + 1.107 compartment density for cell [cell] | several | - | INP53 | -
V_EC_r_3118_iso2: r_3118_iso2_enzyme concentration (µmol) | macromolecule YOR109W (Q12271) [cytoplasm] + 32.706 fwd efficiency r_3118_iso2_enzyme [cytoplasm] → 1.107 compartment density for c [cytoplasm] + 1.107 compartment density for cell [cell] | several | - | INP53 | -
V_EC_r_3187_iso2: r_3187_iso2_enzyme concentration (µmol) | macromolecule YOR109W (Q12271) [cytoplasm] + 32.706 fwd efficiency r_3187_iso2_enzyme [cytoplasm] → 1.107 compartment density for c [cytoplasm] + 1.107 compartment density for cell [cell] | several | - | INP53 | -
V_EC_PIP3P_HDE_HDE_c_iso3: PIP3P_HDE_HDE_c_iso3_enzyme concentration (µmol) | macromolecule YOR109W (Q12271) [cytoplasm] + 32.706 fwd efficiency PIP3P_HDE_HDE_c_iso3_enzyme [cytoplasm] → 1.107 compartment density for c [cytoplasm] + 1.107 compartment density for cell [cell] | several | - | INP53 | -
V_EC_r_3192_iso3: r_3192_iso3_enzyme concentration (µmol) | macromolecule YOR109W (Q12271) [cytoplasm] + 32.706 fwd efficiency r_3192_iso3_enzyme [cytoplasm] → 1.107 compartment density for c [cytoplasm] + 1.107 compartment density for cell [cell] | several | - | INP53 | -
V_EC_r_3144_iso2: r_3144_iso2_enzyme concentration (µmol) | macromolecule YOR109W (Q12271) [cytoplasm] + 32.706 fwd efficiency r_3144_iso2_enzyme [cytoplasm] → 1.107 compartment density for c [cytoplasm] + 1.107 compartment density for cell [cell] | several | - | INP53 | -
V_EC_r_3206_iso3: r_3206_iso3_enzyme concentration (µmol) | macromolecule YOR109W (Q12271) [cytoplasm] + 32.706 fwd efficiency r_3206_iso3_enzyme [cytoplasm] → 1.107 compartment density for c [cytoplasm] + 1.107 compartment density for cell [cell] | several | - | INP53 | -
V_EC_r_3207_iso3: r_3207_iso3_enzyme concentration (µmol) | macromolecule YOR109W (Q12271) [cytoplasm] + 32.706 fwd efficiency r_3207_iso3_enzyme [cytoplasm] → 1.107 compartment density for c [cytoplasm] + 1.107 compartment density for cell [cell] | several | - | INP53 | -
V_EC_r_3186_iso2: r_3186_iso2_enzyme concentration (µmol) | macromolecule YOR109W (Q12271) [cytoplasm] + 32.706 fwd efficiency r_3186_iso2_enzyme [cytoplasm] → 1.107 compartment density for c [cytoplasm] + 1.107 compartment density for cell [cell] | several | - | INP53 | -
V_EC_r_3181_iso2: r_3181_iso2_enzyme concentration (µmol) | macromolecule YOR109W (Q12271) [cytoplasm] + 32.706 fwd efficiency r_3181_iso2_enzyme [cytoplasm] → 1.107 compartment density for c [cytoplasm] + 1.107 compartment density for cell [cell] | several | - | INP53 | -
V_EC_r_3177_iso2: r_3177_iso2_enzyme concentration (µmol) | macromolecule YOR109W (Q12271) [cytoplasm] + 32.706 fwd efficiency r_3177_iso2_enzyme [cytoplasm] → 1.107 compartment density for c [cytoplasm] + 1.107 compartment density for cell [cell] | several | - | INP53 | -
V_EC_r_3198_iso3: r_3198_iso3_enzyme concentration (µmol) | macromolecule YOR109W (Q12271) [cytoplasm] + 32.706 fwd efficiency r_3198_iso3_enzyme [cytoplasm] → 1.107 compartment density for c [cytoplasm] + 1.107 compartment density for cell [cell] | several | - | INP53 | -
V_EC_r_3117_iso2: r_3117_iso2_enzyme concentration (µmol) | macromolecule YOR109W (Q12271) [cytoplasm] + 32.706 fwd efficiency r_3117_iso2_enzyme [cytoplasm] → 1.107 compartment density for c [cytoplasm] + 1.107 compartment density for cell [cell] | several | - | INP53 | -
V_EC_r_3184_iso2: r_3184_iso2_enzyme concentration (µmol) | macromolecule YOR109W (Q12271) [cytoplasm] + 32.706 fwd efficiency r_3184_iso2_enzyme [cytoplasm] → 1.107 compartment density for c [cytoplasm] + 1.107 compartment density for cell [cell] | several | - | INP53 | -
V_EC_r_3151_iso2: r_3151_iso2_enzyme concentration (µmol) | macromolecule YOR109W (Q12271) [cytoplasm] + 32.706 fwd efficiency r_3151_iso2_enzyme [cytoplasm] → 1.107 compartment density for c [cytoplasm] + 1.107 compartment density for cell [cell] | several | - | INP53 | -
V_EC_r_3146_iso2: r_3146_iso2_enzyme concentration (µmol) | macromolecule YOR109W (Q12271) [cytoplasm] + 32.706 fwd efficiency r_3146_iso2_enzyme [cytoplasm] → 1.107 compartment density for c [cytoplasm] + 1.107 compartment density for cell [cell] | several | - | INP53 | -
V_EC_r_3154_iso2: r_3154_iso2_enzyme concentration (µmol) | macromolecule YOR109W (Q12271) [cytoplasm] + 32.706 fwd efficiency r_3154_iso2_enzyme [cytoplasm] → 1.107 compartment density for c [cytoplasm] + 1.107 compartment density for cell [cell] | several | - | INP53 | -
V_EC_r_3201_iso3: r_3201_iso3_enzyme concentration (µmol) | macromolecule YOR109W (Q12271) [cytoplasm] + 32.706 fwd efficiency r_3201_iso3_enzyme [cytoplasm] → 1.107 compartment density for c [cytoplasm] + 1.107 compartment density for cell [cell] | several | - | INP53 | -
V_EC_r_3199_iso3: r_3199_iso3_enzyme concentration (µmol) | macromolecule YOR109W (Q12271) [cytoplasm] + 32.706 fwd efficiency r_3199_iso3_enzyme [cytoplasm] → 1.107 compartment density for c [cytoplasm] + 1.107 compartment density for cell [cell] | several | - | INP53 | -
V_EC_r_3120_iso3: r_3120_iso3_enzyme concentration (µmol) | macromolecule YOR109W (Q12271) [cytoplasm] + 32.706 fwd efficiency r_3120_iso3_enzyme [cytoplasm] → 1.107 compartment density for c [cytoplasm] + 1.107 compartment density for cell [cell] | several | - | INP53 | -
V_EC_r_3123_iso3: r_3123_iso3_enzyme concentration (µmol) | macromolecule YOR109W (Q12271) [cytoplasm] + 32.706 fwd efficiency r_3123_iso3_enzyme [cytoplasm] → 1.107 compartment density for c [cytoplasm] + 1.107 compartment density for cell [cell] | several | - | INP53 | -
V_EC_r_3176_iso2: r_3176_iso2_enzyme concentration (µmol) | macromolecule YOR109W (Q12271) [cytoplasm] + 32.706 fwd efficiency r_3176_iso2_enzyme [cytoplasm] → 1.107 compartment density for c [cytoplasm] + 1.107 compartment density for cell [cell] | several | - | INP53 | -
V_EC_r_3149_iso2: r_3149_iso2_enzyme concentration (µmol) | macromolecule YOR109W (Q12271) [cytoplasm] + 32.706 fwd efficiency r_3149_iso2_enzyme [cytoplasm] → 1.107 compartment density for c [cytoplasm] + 1.107 compartment density for cell [cell] | several | - | INP53 | -
V_EC_r_3183_iso2: r_3183_iso2_enzyme concentration (µmol) | macromolecule YOR109W (Q12271) [cytoplasm] + 32.706 fwd efficiency r_3183_iso2_enzyme [cytoplasm] → 1.107 compartment density for c [cytoplasm] + 1.107 compartment density for cell [cell] | several | - | INP53 | -
V_EC_r_3159_iso2: r_3159_iso2_enzyme concentration (µmol) | macromolecule YOR109W (Q12271) [cytoplasm] + 32.706 fwd efficiency r_3159_iso2_enzyme [cytoplasm] → 1.107 compartment density for c [cytoplasm] + 1.107 compartment density for cell [cell] | several | - | INP53 | -
V_EC_r_3119_iso2: r_3119_iso2_enzyme concentration (µmol) | macromolecule YOR109W (Q12271) [cytoplasm] + 32.706 fwd efficiency r_3119_iso2_enzyme [cytoplasm] → 1.107 compartment density for c [cytoplasm] + 1.107 compartment density for cell [cell] | several | - | INP53 | -
V_EC_r_3125_iso3: r_3125_iso3_enzyme concentration (µmol) | macromolecule YOR109W (Q12271) [cytoplasm] + 32.706 fwd efficiency r_3125_iso3_enzyme [cytoplasm] → 1.107 compartment density for c [cytoplasm] + 1.107 compartment density for cell [cell] | several | - | INP53 | -
V_EC_r_3116_iso2: r_3116_iso2_enzyme concentration (µmol) | macromolecule YOR109W (Q12271) [cytoplasm] + 32.706 fwd efficiency r_3116_iso2_enzyme [cytoplasm] → 1.107 compartment density for c [cytoplasm] + 1.107 compartment density for cell [cell] | several | - | INP53 | -
V_EC_r_3152_iso2: r_3152_iso2_enzyme concentration (µmol) | macromolecule YOR109W (Q12271) [cytoplasm] + 32.706 fwd efficiency r_3152_iso2_enzyme [cytoplasm] → 1.107 compartment density for c [cytoplasm] + 1.107 compartment density for cell [cell] | several | - | INP53 | -
V_EC_r_3124_iso3: r_3124_iso3_enzyme concentration (µmol) | macromolecule YOR109W (Q12271) [cytoplasm] + 32.706 fwd efficiency r_3124_iso3_enzyme [cytoplasm] → 1.107 compartment density for c [cytoplasm] + 1.107 compartment density for cell [cell] | several | - | INP53 | -
V_EC_r_3180_iso2: r_3180_iso2_enzyme concentration (µmol) | macromolecule YOR109W (Q12271) [cytoplasm] + 32.706 fwd efficiency r_3180_iso2_enzyme [cytoplasm] → 1.107 compartment density for c [cytoplasm] + 1.107 compartment density for cell [cell] | several | - | INP53 | -
V_EC_r_3200_iso3: r_3200_iso3_enzyme concentration (µmol) | macromolecule YOR109W (Q12271) [cytoplasm] + 32.706 fwd efficiency r_3200_iso3_enzyme [cytoplasm] → 1.107 compartment density for c [cytoplasm] + 1.107 compartment density for cell [cell] | several | - | INP53 | -
V_EC_r_3178_iso2: r_3178_iso2_enzyme concentration (µmol) | macromolecule YOR109W (Q12271) [cytoplasm] + 32.706 fwd efficiency r_3178_iso2_enzyme [cytoplasm] → 1.107 compartment density for c [cytoplasm] + 1.107 compartment density for cell [cell] | several | - | INP53 | -
V_EC_r_3113_iso2: r_3113_iso2_enzyme concentration (µmol) | macromolecule YOR109W (Q12271) [cytoplasm] + 32.706 fwd efficiency r_3113_iso2_enzyme [cytoplasm] → 1.107 compartment density for c [cytoplasm] + 1.107 compartment density for cell [cell] | several | - | INP53 | -
V_EC_r_3185_iso2: r_3185_iso2_enzyme concentration (µmol) | macromolecule YOR109W (Q12271) [cytoplasm] + 32.706 fwd efficiency r_3185_iso2_enzyme [cytoplasm] → 1.107 compartment density for c [cytoplasm] + 1.107 compartment density for cell [cell] | several | - | INP53 | -
V_EC_r_3194_iso3: r_3194_iso3_enzyme concentration (µmol) | macromolecule YOR109W (Q12271) [cytoplasm] + 32.706 fwd efficiency r_3194_iso3_enzyme [cytoplasm] → 1.107 compartment density for c [cytoplasm] + 1.107 compartment density for cell [cell] | several | - | INP53 | -
PROD_YOR116C: production reaction for YOR116C (µmol) | 0.098 Ala-tRNA(Ala) [cytoplasm] + 2.92 GTP [cytoplasm] + 4.38 H2O [cytoplasm] + 0.024 Cys-tRNA(Cys) [cytoplasm] + 0.089 Asp-tRNA(Asp) [cytoplasm] + 0.087 Glu-tRNA(Glu) [cytoplasm] + 0.05 Phe-tRNA(Phe) [cytoplasm] + 0.105 Gly-tRNA(Gly) [cytoplasm] + 0.03 His-tRNA(His) [cytoplasm] + 0.095 Ile-tRNA(Ile) [cytoplasm] + 0.103 Lys-tRNA(Lys) [cytoplasm] + 0.141 Leu-tRNA(Leu) [cytoplasm] + 0.037 Met-tRNA(Met) [cytoplasm] + 0.079 Asn-tRNA(Asn) [cytoplasm] + 0.067 Pro-tRNA(Pro) [cytoplasm] + 0.047 Gln-tRNA(Gln) [cytoplasm] + 0.084 Arg-tRNA(Arg) [cytoplasm] + 0.1 Ser-tRNA(Ser) [cytoplasm] + 0.067 Thr-tRNA(Thr) [cytoplasm] + 0.107 Val-tRNA(Val) [cytoplasm] + 0.01 Trp-tRNA(Trp) [cytoplasm] + 0.04 Tyr-tRNA(Tyr) [cytoplasm] + 1.46 ATP [cytoplasm] → 0.098 tRNA(Ala) [cytoplasm] + 2.92 GDP [cytoplasm] + 4.38 phosphate [cytoplasm] + 5.84 H+ [cytoplasm] + 0.024 tRNA(Cys) [cytoplasm] + 0.089 tRNA(Asp) [cytoplasm] + 0.087 tRNA(Glu) [cytoplasm] + 0.05 tRNA(Phe) [cytoplasm] + 0.105 tRNA(Gly) [cytoplasm] + 0.03 tRNA(His) [cytoplasm] + 0.095 tRNA(Ile) [cytoplasm] + 0.103 tRNA(Lys) [cytoplasm] + 0.141 tRNA(Leu) [cytoplasm] + 0.037 tRNA(Met) [cytoplasm] + 0.079 tRNA(Asn) [cytoplasm] + 0.067 tRNA(Pro) [cytoplasm] + 0.047 tRNA(Gln) [cytoplasm] + 0.084 tRNA(Arg) [cytoplasm] + 0.1 tRNA(Ser) [cytoplasm] + 0.067 tRNA(Thr) [cytoplasm] + 0.107 tRNA(Val) [cytoplasm] + 0.01 tRNA(Trp) [cytoplasm] + 0.04 tRNA(Tyr) [cytoplasm] + 1.46 capacity pm_translation [cytoplasm] + 1.46 ADP [cytoplasm] + 0.073 capacity pm_folding [cytoplasm] + macromolecule YOR116C (P04051) [nucleus] | several | - | - | -
PROD_YOR120W: production reaction for YOR120W (µmol) | 0.02 Ala-tRNA(Ala) + 0.624 GTP + 0.936 H2O + 0.002 Cys-tRNA(Cys) + 0.018 Asp-tRNA(Asp) + 0.019 Glu-tRNA(Glu) + 0.008 Phe-tRNA(Phe) + 0.016 Gly-tRNA(Gly) + 0.009 His-tRNA(His) + 0.022 Ile-tRNA(Ile) + 0.028 Lys-tRNA(Lys) + 0.03 Leu-tRNA(Leu) + 0.003 Met-tRNA(Met) + 0.019 Asn-tRNA(Asn) + 0.019 Pro-tRNA(Pro) + 0.013 Gln-tRNA(Gln) + 0.01 Arg-tRNA(Arg) + 0.018 Ser-tRNA(Ser) + 0.019 Thr-tRNA(Thr) + 0.024 Val-tRNA(Val) + 0.007 Trp-tRNA(Trp) + 0.008 Tyr-tRNA(Tyr) + 0.312 ATP → 0.02 tRNA(Ala) + 0.624 GDP + 0.936 phosphate + 1.248 H+ + 0.002 tRNA(Cys) + 0.018 tRNA(Asp) + 0.019 tRNA(Glu) + 0.008 tRNA(Phe) + 0.016 tRNA(Gly) + 0.009 tRNA(His) + 0.022 tRNA(Ile) + 0.028 tRNA(Lys) + 0.03 tRNA(Leu) + 0.003 tRNA(Met) + 0.019 tRNA(Asn) + 0.019 tRNA(Pro) + 0.013 tRNA(Gln) + 0.01 tRNA(Arg) + 0.018 tRNA(Ser) + 0.019 tRNA(Thr) + 0.024 tRNA(Val) + 0.007 tRNA(Trp) + 0.008 tRNA(Tyr) + 0.312 capacity pm_translation + 0.312 ADP + 0.0156 capacity pm_folding + macromolecule YOR120W (P14065) | cytoplasm | - | - | -
V_EC_GLYCDy: GLYCDy_enzyme concentration (µmol) | macromolecule YOR120W (P14065) [cytoplasm] + 5.9616 fwd efficiency GLYCDy_enzyme [cytoplasm] → 0.312 compartment density for c [cytoplasm] + 0.312 compartment density for cell [cell] | several | - | GCY1 | -
PROD_YOR125C: production reaction for YOR125C (µmol) | 0.024 Ala-tRNA(Ala) [cytoplasm] + 0.466 GTP [cytoplasm] + 0.932 H2O [cytoplasm] + 0.003 Cys-tRNA(Cys) [cytoplasm] + 0.01 Asp-tRNA(Asp) [cytoplasm] + 0.015 Glu-tRNA(Glu) [cytoplasm] + 0.008 Phe-tRNA(Phe) [cytoplasm] + 0.013 Gly-tRNA(Gly) [cytoplasm] + 0.012 His-tRNA(His) [cytoplasm] + 0.015 Ile-tRNA(Ile) [cytoplasm] + 0.013 Lys-tRNA(Lys) [cytoplasm] + 0.021 Leu-tRNA(Leu) [cytoplasm] + 0.004 Met-tRNA(Met) [cytoplasm] + 0.008 Asn-tRNA(Asn) [cytoplasm] + 0.01 Pro-tRNA(Pro) [cytoplasm] + 0.01 Gln-tRNA(Gln) [cytoplasm] + 0.013 Arg-tRNA(Arg) [cytoplasm] + 0.015 Ser-tRNA(Ser) [cytoplasm] + 0.016 Thr-tRNA(Thr) [cytoplasm] + 0.013 Val-tRNA(Val) [cytoplasm] + 0.003 Trp-tRNA(Trp) [cytoplasm] + 0.007 Tyr-tRNA(Tyr) [cytoplasm] + 0.002 iron(2+) [cytoplasm] + 0.466 ATP [cytoplasm] + 0.233 ATP [mitochondrion] + 0.233 H2O [mitochondrion] → 0.024 tRNA(Ala) [cytoplasm] + 0.466 GDP [cytoplasm] + 0.932 phosphate [cytoplasm] + 1.165 H+ [cytoplasm] + 0.003 tRNA(Cys) [cytoplasm] + 0.01 tRNA(Asp) [cytoplasm] + 0.015 tRNA(Glu) [cytoplasm] + 0.008 tRNA(Phe) [cytoplasm] + 0.013 tRNA(Gly) [cytoplasm] + 0.012 tRNA(His) [cytoplasm] + 0.015 tRNA(Ile) [cytoplasm] + 0.013 tRNA(Lys) [cytoplasm] + 0.021 tRNA(Leu) [cytoplasm] + 0.004 tRNA(Met) [cytoplasm] + 0.008 tRNA(Asn) [cytoplasm] + 0.01 tRNA(Pro) [cytoplasm] + 0.01 tRNA(Gln) [cytoplasm] + 0.013 tRNA(Arg) [cytoplasm] + 0.015 tRNA(Ser) [cytoplasm] + 0.016 tRNA(Thr) [cytoplasm] + 0.013 tRNA(Val) [cytoplasm] + 0.003 tRNA(Trp) [cytoplasm] + 0.007 tRNA(Tyr) [cytoplasm] + 0.233 capacity pm_translation [cytoplasm] + 0.466 ADP [cytoplasm] + 0.01165 capacity pm_folding [cytoplasm] + 0.01165 capacity pm_tom_translocation [cytoplasm] + 0.233 ADP [mitochondrion] + 0.233 phosphate [mitochondrion] + 0.233 H+ [mitochondrion] + 0.01165 capacity pm_tim23_translocation [cytoplasm] + macromolecule YOR125C (P41735) [mitochondrion] | several | - | - | -
PROD_YOR126C: production reaction for YOR126C (µmol) | 0.017 Ala-tRNA(Ala) + 0.476 GTP + 0.714 H2O + 0.001 Cys-tRNA(Cys) + 0.016 Asp-tRNA(Asp) + 0.018 Glu-tRNA(Glu) + 0.014 Phe-tRNA(Phe) + 0.016 Gly-tRNA(Gly) + 0.005 His-tRNA(His) + 0.018 Ile-tRNA(Ile) + 0.019 Lys-tRNA(Lys) + 0.023 Leu-tRNA(Leu) + 0.007 Met-tRNA(Met) + 0.011 Asn-tRNA(Asn) + 0.01 Pro-tRNA(Pro) + 0.01 Gln-tRNA(Gln) + 0.009 Arg-tRNA(Arg) + 0.012 Ser-tRNA(Ser) + 0.008 Thr-tRNA(Thr) + 0.009 Val-tRNA(Val) + 0.004 Trp-tRNA(Trp) + 0.011 Tyr-tRNA(Tyr) + 0.238 ATP → 0.017 tRNA(Ala) + 0.476 GDP + 0.714 phosphate + 0.952 H+ + 0.001 tRNA(Cys) + 0.016 tRNA(Asp) + 0.018 tRNA(Glu) + 0.014 tRNA(Phe) + 0.016 tRNA(Gly) + 0.005 tRNA(His) + 0.018 tRNA(Ile) + 0.019 tRNA(Lys) + 0.023 tRNA(Leu) + 0.007 tRNA(Met) + 0.011 tRNA(Asn) + 0.01 tRNA(Pro) + 0.01 tRNA(Gln) + 0.009 tRNA(Arg) + 0.012 tRNA(Ser) + 0.008 tRNA(Thr) + 0.009 tRNA(Val) + 0.004 tRNA(Trp) + 0.011 tRNA(Tyr) + 0.238 capacity pm_translation + 0.238 ADP + 0.0119 capacity pm_folding + macromolecule YOR126C (P41734) | cytoplasm | - | - | -
V_EC_r_4720: r_4720_enzyme concentration (µmol) | 2 macromolecule YOR126C (P41734) [cytoplasm] + 34.128 fwd efficiency r_4720_enzyme [cytoplasm] + 34.128 rev efficiency r_4720_enzyme [cytoplasm] → 0.476 compartment density for c [cytoplasm] + 0.476 compartment density for cell [cell] | several | - | IAH1 | -
V_EC_r_4721: r_4721_enzyme concentration (µmol) | 2 macromolecule YOR126C (P41734) [cytoplasm] + 34.128 fwd efficiency r_4721_enzyme [cytoplasm] + 34.128 rev efficiency r_4721_enzyme [cytoplasm] → 0.476 compartment density for c [cytoplasm] + 0.476 compartment density for cell [cell] | several | - | IAH1 | -
V_EC_r_0369: r_0369_enzyme concentration (µmol) | 2 macromolecule YOR126C (P41734) [cytoplasm] + 28.512 fwd efficiency r_0369_enzyme [cytoplasm] → 0.476 compartment density for c [cytoplasm] + 0.476 compartment density for cell [cell] | several | - | IAH1 | -
V_EC_r_4713: r_4713_enzyme concentration (µmol) | 2 macromolecule YOR126C (P41734) [cytoplasm] + 34.128 fwd efficiency r_4713_enzyme [cytoplasm] → 0.476 compartment density for c [cytoplasm] + 0.476 compartment density for cell [cell] | several | - | IAH1 | -
V_EC_r_4716: r_4716_enzyme concentration (µmol) | 2 macromolecule YOR126C (P41734) [cytoplasm] + 3.4128 fwd efficiency r_4716_enzyme [cytoplasm] + 34.128 rev efficiency r_4716_enzyme [cytoplasm] → 0.476 compartment density for c [cytoplasm] + 0.476 compartment density for cell [cell] | several | - | IAH1 | -
V_EC_r_4717: r_4717_enzyme concentration (µmol) | 2 macromolecule YOR126C (P41734) [cytoplasm] + 48.132 fwd efficiency r_4717_enzyme [cytoplasm] + 48.132 rev efficiency r_4717_enzyme [cytoplasm] → 0.476 compartment density for c [cytoplasm] + 0.476 compartment density for cell [cell] | several | - | IAH1 | -
V_EC_ACHLE2: ACHLE2_enzyme concentration (µmol) | 2 macromolecule YOR126C (P41734) [cytoplasm] + 34.128 fwd efficiency ACHLE2_enzyme [cytoplasm] → 0.476 compartment density for c [cytoplasm] + 0.476 compartment density for cell [cell] | several | - | IAH1 | -
V_EC_r_4711: r_4711_enzyme concentration (µmol) | 2 macromolecule YOR126C (P41734) [cytoplasm] + 34.128 fwd efficiency r_4711_enzyme [cytoplasm] + 34.128 rev efficiency r_4711_enzyme [cytoplasm] → 0.476 compartment density for c [cytoplasm] + 0.476 compartment density for cell [cell] | several | - | IAH1 | -
V_EC_r_4714: r_4714_enzyme concentration (µmol) | 2 macromolecule YOR126C (P41734) [cytoplasm] + 34.128 fwd efficiency r_4714_enzyme [cytoplasm] → 0.476 compartment density for c [cytoplasm] + 0.476 compartment density for cell [cell] | several | - | IAH1 | -
V_EC_r_4715: r_4715_enzyme concentration (µmol) | 2 macromolecule YOR126C (P41734) [cytoplasm] + 34.128 fwd efficiency r_4715_enzyme [cytoplasm] + 34.128 rev efficiency r_4715_enzyme [cytoplasm] → 0.476 compartment density for c [cytoplasm] + 0.476 compartment density for cell [cell] | several | - | IAH1 | -
V_EC_ACHLE1: ACHLE1_enzyme concentration (µmol) | 2 macromolecule YOR126C (P41734) [cytoplasm] + 46.26 fwd efficiency ACHLE1_enzyme [cytoplasm] → 0.476 compartment density for c [cytoplasm] + 0.476 compartment density for cell [cell] | several | - | IAH1 | -
V_EC_r_4712: r_4712_enzyme concentration (µmol) | 2 macromolecule YOR126C (P41734) [cytoplasm] + 34.128 fwd efficiency r_4712_enzyme [cytoplasm] + 34.128 rev efficiency r_4712_enzyme [cytoplasm] → 0.476 compartment density for c [cytoplasm] + 0.476 compartment density for cell [cell] | several | - | IAH1 | -